A KEGG organism pathway
Organism: Streptococcus salivarius JIM8777 (Prokaryotes > Bacteria > Bacilli > Streptococcus)
Derived from the reference map by orthology, which does not show that the pathway is active here.
Only part of this genome's gene assignments is listed here.

## Reactions
L-Alanine <=> D-Alanine (R00401, EC 5.1.1.1). Catalysed by alanine racemase: alr (SALIVA_1796).
D-Alanine => D-Alanyl-D-alanine. ATP + 2 D-Alanine <=> ADP + Orthophosphate + D-Alanyl-D-alanine (R01150, EC 6.3.2.4). Catalysed by D-alanine-D-alanine ligase: ddl (SALIVA_1639).
D-Alanine => O-D-Alanyl-poly(ribitol phosphate). ATP + D-Alanine + Poly(ribitol phosphate) <=> AMP + Diphosphate + O-D-Alanyl-poly(ribitol phosphate) (R02718, EC 6.1.1.13). Catalysed by D-alanine--poly(phosphoribitol) ligase subunit 1: dltA (SALIVA_1255); D-alanine--poly(phosphoribitol) ligase subunit 2: dltC (SALIVA_1253).
D-Glutamate => UDP-N-acetylmuramoyl-L-alanyl-D-glutamate. ATP + UDP-N-acetylmuramoyl-L-alanine + D-Glutamate <=> ADP + Orthophosphate + UDP-N-acetylmuramoyl-L-alanyl-D-glutamate (R02783, EC 6.3.2.9). Catalysed by UDP-N-acetylmuramoylalanine--D-glutamate ligase: murD (SALIVA_0785).
L-Glutamate <=> D-Glutamate (R00260, EC 5.1.1.3). Catalysed by glutamate racemase: murI (SALIVA_0252).
meso-2,6-Diaminoheptanedioate => L-Lysine. meso-2,6-Diaminoheptanedioate <=> L-Lysine + CO2 (R00451, EC 4.1.1.20). Catalysed by diaminopimelate decarboxylase: lysA (SALIVA_0249).

Name of this pathway: D-Amino acid metabolism - Streptococcus salivarius JIM8777
KEGG pathway stj00470
Class: Metabolism > Metabolism of other amino acids
